Rhodosporidium toruloides-GEM_v1.3.0 (ranaabarghout/kinGEMs): Amino sugar and nucleotide sugar metabolism
Organism: Rhodotorula toruloides NP11
24 reactions and 28 genes.
The model file names no subsystems; reactions are grouped by the subsystem or pathway that their identifiers have in BiGG, VMH, KEGG or MetaCyc, so a group may be only a fragment of its pathway.

1. galactokinase, EC 2.7.1.6
   ATP + D-galactose => ADP + alpha-D-galactose 1-phosphate + H+  (cytoplasm)
   Genes: RHTO_05737
   Rhea 13553; KEGG R01092; MetaNetX MNXR99985
   Note: Included by getModelFromHomology

2. galactose-1-phosphate uridylyltransferase, EC 2.7.7.12
   alpha-D-galactose 1-phosphate + H+ + UTP => diphosphate + UDP-D-galactose  (cytoplasm)
   Genes: RHTO_06405
   Rhea 14209; KEGG R00502; MetaNetX MNXR100014;MNXR138471
   Note: Included by getModelFromHomology

3. UDPglucose--hexose-1-phosphate uridylyltransferase, EC 2.7.7.12
   alpha-D-galactose 1-phosphate + UDP-D-glucose => D-glucose 1-phosphate + UDP-D-galactose  (cytoplasm)
   Genes: RHTO_06405
   Rhea 13989; KEGG R00955; MetaNetX MNXR105090;MNXR138916;MNXR140062;MNXR141781
   Note: Included by getModelFromHomology

4. UTP-glucose-1-phosphate uridylyltransferase, EC 2.7.7.9
   D-glucose 1-phosphate + H+ + UTP => diphosphate + UDP-D-glucose  (cytoplasm)
   Genes: RHTO_06551
   Rhea 19889; KEGG R00289; MetaNetX MNXR100022;MNXR140068;MNXR141237
   Note: Included by getModelFromHomology

5. UDPglucose 4-epimerase, EC 5.1.3.2, 5.1.3.3
   UDP-D-glucose => UDP-D-galactose  (cytoplasm)
   Genes: RHTO_00391
   Rhea 22168; KEGG R00291; MetaNetX MNXR105057;MNXR138907;MNXR141788
   Note: Included by getModelFromHomology

6. hexokinase (D-fructose:ATP), EC 2.7.1.1
   ATP + D-fructose => ADP + D-fructose 6-phosphate + H+  (cytoplasm)
   Genes: RHTO_06072 or RHTO_06870
   Rhea 16125; KEGG R00867; MetaNetX MNXR106668;MNXR138998
   Note: Included by getModelFromHomology

7. glutamine-fructose-6-phosphate transaminase, EC 2.6.1.16
   D-fructose 6-phosphate + L-glutamine => alpha-D-glucosamine 6-phosphate + L-glutamate  (cytoplasm)
   Genes: RHTO_02328 or RHTO_02329
   Rhea 13237; MetaNetX MNXR100107;MNXR106675
   Note: Included by getModelFromHomology

8. N-acetylglucosamine-6-phosphate synthase, EC 2.3.1.4
   acetyl-CoA + alpha-D-glucosamine 6-phosphate => coenzyme A + H+ + N-acetyl-D-glucosamine 6-phosphate  (cytoplasm)
   Genes: RHTO_04876
   Rhea 10292; KEGG R02058; MetaNetX MNXR95248;MNXR124394
   Note: Included by getModelFromHomology

9. phosphoacetylglucosamine mutase, EC 5.4.2.3
   N-acetyl-D-glucosamine 6-phosphate => N-acetyl-alpha-D-glucosamine 1-phosphate  (cytoplasm)
   Genes: RHTO_01639
   Rhea 23804; KEGG R08193; MetaNetX MNXR111765
   Note: Included by getModelFromHomology

10. UDP-N-acetylglucosamine diphosphorylase, EC 2.7.7.23
   H+ + N-acetyl-alpha-D-glucosamine 1-phosphate + UTP => diphosphate + UDP-N-acetyl-alpha-D-glucosamine  (cytoplasm)
   Genes: RHTO_00287
   Rhea 13509; KEGG R00416; MetaNetX MNXR106519
   Note: Included by getModelFromHomology

11. chitin synthase, EC 2.4.1.16
   UDP-N-acetyl-alpha-D-glucosamine => chitin + H+ + UDP  (cytoplasm)
   Genes: RHTO_00133 or RHTO_00456 or RHTO_02459 or RHTO_03900 or RHTO_03942 or RHTO_06603 or RHTO_07316 or RHTO_07980
   Rhea 16637; KEGG R02335;R06028; MetaNetX MNXR107446;MNXR109992;MNXR115767
   Note: Included by getModelFromHomology

12. chitin deacetylase, EC 3.5.1.41
   chitin [cytoplasm] + H2O [cytoplasm] => acetate [cytoplasm] + chitosan [cell envelope] + H+ [cytoplasm]
   Genes: RHTO_07259
   Rhea 10464; KEGG R02333;R06241; MetaNetX MNXR107444;MNXR115766;MNXR125600;MNXR135159;MNXR136012
   Note: Included by getModelFromHomology

13. hexokinase (D-glucose:ATP), EC 2.7.1.1, 2.7.1.2
   ATP + D-glucose => ADP + D-glucose 6-phosphate + H+  (cytoplasm)
   Genes: RHTO_06072 or RHTO_06870
   Rhea 17825; KEGG R00299; MetaNetX MNXR100612
   Note: Included by getModelFromHomology

14. glucose-6-phosphate isomerase, EC 5.3.1.9
   D-glucose 6-phosphate => D-fructose 6-phosphate  (cytoplasm)
   Genes: RHTO_04058
   MetaNetX MNXR102535
   Note: Included by getModelFromHomology

15. phosphoglucomutase, EC 5.4.2.2
   D-glucose 6-phosphate => D-glucose 1-phosphate  (cytoplasm)
   Genes: RHTO_07820
   KEGG R08639; MetaNetX MNXR102548;MNXR140129
   Note: Included by getModelFromHomology

16. hexokinase (D-mannose:ATP), EC 2.7.1.1
   ATP + D-mannose => ADP + D-mannose 6-phosphate + H+  (cytoplasm)
   Genes: RHTO_06072 or RHTO_06870
   Rhea 11028; KEGG R01326; MetaNetX MNXR95795;MNXR138046
   Note: Included by getModelFromHomology

17. mannose-6-phosphate isomerase, EC 5.3.1.8
   D-mannose 6-phosphate => D-fructose 6-phosphate  (cytoplasm)
   Genes: RHTO_04622
   Rhea 12356; KEGG R01819; MetaNetX MNXR101382;MNXR106679;MNXR138637
   Note: Included by getModelFromHomology

18. mannose-1-phosphate guanylyltransferase, EC 2.7.7.13
   D-mannose 1-phosphate + GTP + H+ => diphosphate + GDP-alpha-D-mannose  (cytoplasm)
   Genes: RHTO_02463
   KEGG R00885; MetaNetX MNXR138572
   Note: Included by getModelFromHomology

19. phosphoglucosamine mutase, EC 5.4.2.3
   alpha-D-glucosamine 1-phosphate => alpha-D-glucosamine 6-phosphate  (cytoplasm)
   Genes: RHTO_01639
   Rhea 23424; KEGG R02060; MetaNetX MNXR102526
   Note: Included by getModelFromHomology

20. phosphomannomutase, EC 5.4.2.8
   D-mannose 1-phosphate => D-mannose 6-phosphate  (cytoplasm)
   Genes: RHTO_04193
   KEGG R01818; MetaNetX MNXR138640
   Note: Included by getModelFromHomology

21. phosphopentomutase, EC 5.4.2.2, 5.4.2.7
   alpha-D-ribose 1-phosphate(2-) => ribose-5-phosphate  (cytoplasm)
   Genes: RHTO_01766 or RHTO_07820
   KEGG R01057; MetaNetX MNXR103115;MNXR106810
   Note: Included by getModelFromHomology

22. NADH:ferricytochrome-b5 oxidoreductase, EC 1.6.2.2
   NADH + 2 Ferricytochrome b5 => H+ + NAD + 2 Ferrocytochrome b5  (endoplasmic reticulum)
   Genes: RHTO_06231 or RHTO_06455
   KEGG R00100; MetaNetX MNXR106388
   Note: Included by getModelFromHomology

23. NADH-cytochrome b5 reductase 1 (EC 1.6.2.2) (Microsomal cytochrome b reductase) (P35)
   NADH + 2 Ferricytochrome b5 => H+ + NAD + 2 Ferrocytochrome b5  (mitochondrion)
   Genes: RHTO_06231 or RHTO_06455
   KEGG R00100; MetaNetX MNXR106388
   Note: Included by getModelFromHomology

24. ATP:D-glucosamine 6-phosphotransferase, EC 2.7.1.1
   D-glucosamine + ATP => ADP + alpha-D-glucosamine 6-phosphate + H+  (cytoplasm)
   Genes: RHTO_06072 or RHTO_06870
   Rhea 10948; KEGG R01961; MetaNetX MNXR100613
   Note: Included by getModelFromHomology

Genes: RHTO_07259, RHTO_00133, RHTO_00456, RHTO_02459, RHTO_03900, RHTO_03942, RHTO_06603, RHTO_07316, RHTO_07980, RHTO_05737, RHTO_06405, RHTO_04058, RHTO_02328, RHTO_02329, RHTO_06072, RHTO_06870, RHTO_02463, RHTO_04622, RHTO_04876, RHTO_01639, RHTO_07820, RHTO_04193, RHTO_01766, RHTO_00287, RHTO_00391, RHTO_06551, RHTO_06231, RHTO_06455